Porphyrin and chlorophyll metabolism in Alkalihalophilus pseudofirmus OF4
Subsystem of KBase model GCF_000005825.2, a genome-scale metabolic model of Alkalihalophilus pseudofirmus OF4. It holds 30 reactions and 26 genes.
The model file names no subsystems; reactions are grouped by the subsystem or pathway that their identifiers have in BiGG, VMH, KEGG or MetaCyc, so a group may be only a fragment of its pathway.

reaction | equation | compartment | EC | gene rule | PMID
Uroporphyrinogen I carboxy-lyase | 4 H+ + UroporphyrinogenI <-> 4 CO2 + CoproporphyrinogenI | cytosol | 4.1.1.37 | BPOF4_RS03765 | -
cobalt-precorrin-4 methyltransferase | S-Adenosyl-L-methionine + Cobalt-precorrin 4 <-> S-Adenosyl-homocysteine + H+ + Cobalt-precorrin 5 | cytosol | 2.1.1.133 | BPOF4_RS16960 | -
S-adenosyl-L-methionine:precorrin-4 C11 methyltransferase | S-Adenosyl-L-methionine + Precorrin 4 <-> S-Adenosyl-homocysteine + H+ + Precorrin 5 | cytosol | 2.1.1.133 | BPOF4_RS16960 | -
5-aminolevulinate hydro-lyase (adding 5-aminolevulinate and cyclizing; porphobilinogen-forming) | 2 5-Aminolevulinate -> 2 H2O + H+ + Porphobilinogen | cytosol | 4.2.1.24 | BPOF4_RS14435 | -
porphobilinogen:(4-[2-carboxyethyl]-3-[carboxymethyl]pyrrol-2-yl)methyltransferase (hydrolysing) | H2O + 4 Porphobilinogen -> 4 NH3 + Hydroxymethylbilane | cytosol | 2.5.1.61, 4.3.1.8 | BPOF4_RS14445 | -
Hydroxymethylbilane hydro-lyase(cyclizing) | Hydroxymethylbilane <-> H2O + UroporphyrinogenIII | cytosol | 4.2.1.75 | BPOF4_RS14440 and BPOF4_RS06525 | -
Uroporphyrinogen-III carboxy-lyase | 4 H+ + UroporphyrinogenIII <-> 4 CO2 + CoproporphyrinogenIII | cytosol | 4.1.1.37 | BPOF4_RS03765 | -
Coproporphyrinogen:oxygen oxidoreductase(decarboxylating) | O2 + 2 H+ + CoproporphyrinogenIII <-> 2 H2O + 2 CO2 + ProtoporphyrinogenIX | cytosol | 1.3.3.3 | BPOF4_RS05450 | -
Protoporphyrinogen-IX:oxygen oxidoreductase | 3 O2 + 2 ProtoporphyrinogenIX <-> 6 H2O + 2 Protoporphyrin | cytosol | 1.3.3.4 | BPOF4_RS03775 | -
protoheme ferro-lyase (protoporphyrin-forming) | Protoporphyrin + Fe2+ <-> Heme + 2 H+ | cytosol | 4.99.1.1 | BPOF4_RS03770 | -
protoheme IX farnesyltransferase | H2O + Heme + Farnesyldiphosphate <-> PPi + H+ + hemeO | cytosol | 2.5.1.- | BPOF4_RS12425 | -
L-threonine-O-3-phosphate carboxy-lyase | H+ + L-Threonine phosphate -> CO2 + (R)-1-Aminopropan-2-yl phosphate | cytosol | 4.1.1.81 | BPOF4_RS07195 | -
adenosylcobyric acid:(R)-1-aminopropan-2-yl phosphate ligase | ATP + (R)-1-Aminopropan-2-yl phosphate + Adenosylcobyric acid <-> ADP + Phosphate + H+ + Adenosyl cobinamide phosphate | cytosol | 6.3.1.10 | BPOF4_RS07190 | -
Adenosyl cobinamide kinase | ATP + Adenosyl cobinamide <-> ADP + H+ + Adenosyl cobinamide phosphate | cytosol | 2.7.1.156 | BPOF4_RS07200 | -
Adenosyl cobinamide phosphate guanyltransferase | GTP + Adenosyl cobinamide phosphate <-> PPi + H+ + Adenosylcobinamide-GDP | cytosol | 2.7.7.62 | BPOF4_RS07200 | -
Adenosylcobalamin 5'-phosphate synthase | alpha-Ribazole + Adenosylcobinamide-GDP <-> H+ + GMP + Calomide | cytosol | 2.7.8.26 | BPOF4_RS07210 | -
rxn04413 | GTP + Adenosyl cobinamide <-> GDP + H+ + Adenosyl cobinamide phosphate | cytosol | 2.7.1.156 | BPOF4_RS07200 | -
(S)-4-Amino-5-oxopentanoate 4,5-aminomutase | 5-Aminolevulinate <-> L-Glutamate1-semialdehyde | cytosol | 5.4.3.8 | BPOF4_RS03015 and BPOF4_RS14430 and BPOF4_RS13905 | -
L-glutamate-semialdehyde: NADP+ oxidoreductase(L-glutamyl-tRNA(Glu)-forming) | NADPH + H+ + L-Glutamyl-tRNA-Glu <-> NADP + L-Glutamate1-semialdehyde + tRNA-Glu | cytosol | 1.2.1.70 | BPOF4_RS14455 | -
L-Glutamate:tRNA(Glu) ligase (AMP-forming) | ATP + L-Glutamate + tRNA-Glu -> PPi + AMP + H+ + L-Glutamyl-tRNA-Glu | cytosol | 6.1.1.17, 6.1.1.24 | BPOF4_RS00525 | -
adenosylcobyric acid synthase (glutamine-hydrolysing) | 4 H2O + 4 ATP + 4 L-Glutamine + Adenosyl cobyrinate diamide <-> 4 ADP + 4 Phosphate + 4 L-Glutamate + 4 H+ + Adenosylcobyric acid | cytosol | 6.3.5.10 | BPOF4_RS07205 | -
adenosylcobinamide amidohydrolase | 1-Aminopropan-2-ol + Adenosylcobyric acid <-> H2O + Adenosyl cobinamide | cytosol | 3.5.1.90 | BPOF4_RS07185 | -
adenosylcobyric acid:(R)-1-aminopropan-2-ol ligase (ADP-forming) | ATP + 1-Aminopropan-2-ol + Adenosylcobyric acid <-> ADP + Phosphate + H+ + Adenosyl cobinamide | cytosol | 6.3.1.10 | BPOF4_RS07190 | -
cob(II)yrinic acid-a,c-diamide:FMN oxidoreductase | FMNH2 + 2 Cob(II)yrinate diamide <-> FMN + 3 H+ + 2 Cob(I)yrinate diamide | cytosol | 1.16.8.1 | BPOF4_RS16075 | -
Fe(II):oxygen oxidoreductase | O2 + 4 H+ + 4 Fe2+ <-> 2 H2O + 4 fe3 | cytosol | 1.16.3.1 | BPOF4_RS03205 and BPOF4_RS19235 | -
Nicotinate-nucleotide:dimethylbenzimidazole phospho-D-ribosyltransferase | Nicotinate ribonucleotide + Dimethylbenzimidazole <-> H+ + Niacin + alpha-Ribazole 5'-phosphate | cytosol | 2.4.2.21 | BPOF4_RS10305 | -
alpha-ribazole 5-phosphate phosphatase | H2O + alpha-Ribazole 5'-phosphate -> Phosphate + alpha-Ribazole | cytosol | 3.1.3.73 | BPOF4_RS07215 | -
S-Adenosyl-L-methionine:uroporphyrin-III C-methyltransferase | NAD + Precorrin 2 -> NADH + 2 H+ + Sirohydrochlorin | cytosol | 1.3.1.76 | - | -
S-Adenosyl-L-methionine:uroporphyrin-III C-methyltransferase | Sirohydrochlorin + Fe2+ -> 2 H+ + Siroheme | cytosol | 4.99.1.4 | - | -
ATP:cobinamide Cobeta-adenosyltransferase | ATP + H+ + Cobinamide -> Triphosphate + Adenosyl cobinamide | cytosol | 2.5.1.17 | - | -

Genes: BPOF4_RS03765, BPOF4_RS16960, BPOF4_RS07190, BPOF4_RS14445, BPOF4_RS14440, BPOF4_RS06525, BPOF4_RS00525, BPOF4_RS14435, BPOF4_RS07195, BPOF4_RS07200, BPOF4_RS03015, BPOF4_RS14430, BPOF4_RS13905, BPOF4_RS07205, BPOF4_RS12425, BPOF4_RS16075, BPOF4_RS07215, BPOF4_RS05450, BPOF4_RS07210, BPOF4_RS03775, BPOF4_RS07185, BPOF4_RS03205, BPOF4_RS19235, BPOF4_RS10305, BPOF4_RS14455, BPOF4_RS03770